Reactions with no subsystem in Limosilactobacillus fermentum (part 1 of 2)
Subsystem of Lactobacillus fermentum strain NCC2970 (Tjmoutinho/Lactobacillus), a genome-scale metabolic model of Limosilactobacillus fermentum. It holds 280 reactions and 207 genes.

1. N-Acyl-L-aspartate amidohydrolase (rxn00390_c), EC 3.5.1.15
   H2O + N-Acyl-L-aspartate ⇌ L-Aspartate + Carboxylic acid  (cytosol)
   Genes: 1613__SBML_DOTpSBML_DOT__peg_._433

2. aminopeptidase (rxn12637_c), EC 3.4.13.18
   H2O + gly-asp-L ⇌ Glycine + L-Aspartate  (cytosol)
   Genes: 1613__SBML_DOTpSBML_DOT__peg_._468 or 1613__SBML_DOTpSBML_DOT__peg_._286

3. Gly-Phe aminopeptidase (rxn12846_c), EC 3.4.11.2
   H2O + Gly-Phe ⇌ Glycine + L-Phenylalanine  (cytosol)
   Genes: 1613__SBML_DOTpSBML_DOT__peg_._468 or 1613__SBML_DOTpSBML_DOT__peg_._286

4. aminopeptidase (rxn12641_c), EC 3.4.13.18
   H2O + L-alanylglycine ⇌ Glycine + L-Alanine  (cytosol)
   Genes: 1613__SBML_DOTpSBML_DOT__peg_._468 or 1613__SBML_DOTpSBML_DOT__peg_._286

5. Gly-Try aminopeptidase (rxn12847_c), EC 3.4.11.2
   H2O + Gly-Tyr ⇌ Glycine + L-Tyrosine  (cytosol)
   Genes: 1613__SBML_DOTpSBML_DOT__peg_._468 or 1613__SBML_DOTpSBML_DOT__peg_._286

6. aminopeptidase (rxn12646_c), EC 3.4.13.18
   H2O + Gly-Gln ⇌ Glycine + L-Glutamine  (cytosol)
   Genes: 1613__SBML_DOTpSBML_DOT__peg_._468 or 1613__SBML_DOTpSBML_DOT__peg_._286

7. Gly-Cys aminopeptidase (rxn12844_c), EC 3.4.11.2
   H2O + Gly-Cys ⇌ Glycine + L-Cysteine  (cytosol)
   Genes: 1613__SBML_DOTpSBML_DOT__peg_._468 or 1613__SBML_DOTpSBML_DOT__peg_._286

8. methionyl aminopeptidase (rxn12634_c)
   H2O + gly-glu-L ⇌ L-Glutamate + Glycine  (cytosol)
   Genes: 1613__SBML_DOTpSBML_DOT__peg_._468 or 1613__SBML_DOTpSBML_DOT__peg_._286

9. 10-Formyltetrahydrofolate:L-glutamate ligase (ADP-forming) (rxn01210_c), EC 6.3.2.12, 6.3.2.17
   ATP + L-Glutamate + 10-Formyltetrahydrofolate → ADP + Phosphate + H+ + 10-Formyl-THF-L-glutamate  (cytosol)
   Genes: (1613__SBML_DOTpSBML_DOT__peg_._1424 or 1613__SBML_DOTpSBML_DOT__peg_._372) and (1613__SBML_DOTpSBML_DOT__peg_._1424 or 1613__SBML_DOTpSBML_DOT__peg_._372)

10. methionyl aminopeptidase (rxn12640_c)
   H2O + ala-L-glu-L ⇌ L-Glutamate + L-Alanine  (cytosol)
   Genes: 1613__SBML_DOTpSBML_DOT__peg_._468 or 1613__SBML_DOTpSBML_DOT__peg_._286

11. 4-Hydroxy-L-glutamate:2-oxoglutarate aminotransferase (rxn02339_c), EC 2.6.1.23
   2-Oxoglutarate + 4-Hydroxy-L-glutamate ⇌ L-Glutamate + 4-Hydroxy-2-oxoglutarate  (cytosol)
   Genes: 1613__SBML_DOTpSBML_DOT__peg_._116 or 1613__SBML_DOTpSBML_DOT__peg_._1241 or 1613__SBML_DOTpSBML_DOT__peg_._1893 or 1613__SBML_DOTpSBML_DOT__peg_._61

12. ATP:L-glutamate 1-phosphotransferase (rxn00181_c), EC 2.7.2.13
   ATP + L-Glutamate + H+ ⇌ ADP + L-Glutamyl 1-phosphate  (cytosol)
   Genes: 1613__SBML_DOTpSBML_DOT__peg_._1311

13. GramPositiveBiomass auto biomass (bio1)
   41.2914 ATP + 0.00793966 NAD + 0.00793966 NADP + 0.00793966 CoA + 0.00793966 FAD + 0.00793966 Pyridoxal phosphate + 0.00793966 S-Adenosyl-L-methionine + 0.261005 L-Glutamate + 0.00793966 Heme + 0.00793966 Mn2+ + 0.409331 Glycine + 0.00793966 Zn2+ + 0.267561 L-Alanine + 0.0424026 GTP + 0.323695 L-Lysine + 0.148326 L-Aspartate + 0.00793966 GSH + 0.00793966 Sulfate + 0.193398 L-Arginine + 0.0261242 CTP + 0.261005 L-Glutamine + 0.216753 L-Serine + 0.00793966 TPP + 0.00793966 Cu2+ + 0.113498 L-Methionine + 0.0282247 UTP + 0.00793966 Ca2+ + 0.0544956 L-Tryptophan + 0.176189 L-Phenylalanine + 41.257 H+ + 0.11104 L-Tyrosine + 0.056954 L-Cysteine + 0.00793966 Tetrahydrofolate + 0.00793966 Cl- + 0.34746 L-Leucine + 0.0128425 dATP + 0.00793966 Putrescine + 0.0819482 L-Histidine + 0.161028 L-Proline + 0.148326 L-Asparagine + 0.00793966 Co2+ + 0.307716 L-Valine + 0.186842 L-Threonine + 0.00793966 Calomide + 0.00793966 10-Formyltetrahydrofolate + 0.00793966 K+ + 0.00793966 Riboflavin + 0.0140303 dGTP + 0.00793966 Mg + 0.00793966 Spermidine + 0.270429 L-Isoleucine + 0.00793966 5-Methyltetrahydrofolate + 0.0140303 dCTP + 0.0128425 TTP + 0.00793966 Siroheme + 0.00180606 Bactoprenyl diphosphate + 0.00793966 Fe2+ + 0.00793966 fe3 + 0.00180606 tcam + 0.00793966 ACP + 0.00793966 2-Demethylmenaquinone 8 + 0.00793966 Menaquinone 8 + 0.00858713 phosphatidylethanolamine dioctadecanoyl + 0.00858713 Phosphatidylglycerol dioctadecanoyl + 0.00793966 Ubiquinone-8 + 0.00180606 Peptidoglycan polymer (n subunits) + 0.00180606 glycerol teichoic acid (n=45), linked, unsubstituted + 0.00180606 glycerol teichoic acid (n=45), linked, D-ala substituted + 0.00180606 glycerol teichoic acid (n=45), linked, glucose substituted + 0.00858713 Diisoheptadecanoylphosphatidylethanolamine + 0.00858713 Dianteisoheptadecanoylphosphatidylethanolamine + 0.00858713 Diisoheptadecanoylphosphatidylglycerol + 0.00858713 Dianteisoheptadecanoylphosphatidylglycerol + 0.00180606 Stearoyllipoteichoic acid (n=24), linked, unsubstituted + 0.00180606 Isoheptadecanoyllipoteichoic acid (n=24), linked, unsubstituted + 0.00180606 Anteisoheptadecanoyllipoteichoic acid (n=24), linked, unsubstituted + 0.00180606 Stearoyllipoteichoic acid (n=24), linked, glucose substituted + 0.00180606 Isoheptadecanoyllipoteichoic acid (n=24), linked, glucose substituted + 0.00180606 Anteisoheptadecanoyllipoteichoic acid (n=24), linked, glucose substituted + 0.00180606 Stearoyllipoteichoic acid (n=24), linked, N-acetyl-D-glucosamine + 0.00180606 Isoheptadecanoyllipoteichoic acid (n=24), linked, N-acetyl-D-glucosamine + 0.00180606 Anteisoheptadecanoyllipoteichoic acid (n=24), linked, N-acetyl-D-glucosamine + 0.00180606 Stearoyllipoteichoic acid (n=24), linked, D-alanine substituted + 0.00180606 Isoheptadecanoyllipoteichoic acid (n=24), linked, D-alanine substituted + 0.00180606 Anteisoheptadecanoyllipoteichoic acid (n=24), linked, D-alanine substituted + 0.00858713 Stearoylcardiolipin (B. subtilis) + 0.00858713 Isoheptadecanoylcardiolipin (B. subtilis) + 0.00858713 Anteisoheptadecanoylcardiolipin (B. subtilis) + Protein biosynthesis + DNA replication + RNA transcription → 45.354 H2O + 41.257 ADP + 41.2491 Phosphate + 0.184892 PPi + 0.00793966 Dimethylbenzimidazole + 0.00793966 Cobinamide + Biomass + 0.00793966 apo-ACP + 0.00722423 Peptidoglycan polymer (n-1 subunits)  (cytosol)

14. Peptidoglycan subunit synthesis (rxn10199_c)
   Undecaprenyl-diphospho-N-acetylmuramoyl--N-acetylglucosamine-L-ala-D-glu-meso-2-6-diaminopimeloyl-D-ala-D-ala + Peptidoglycan polymer (n-1 subunits) ⇌ Bactoprenyl diphosphate + Peptidoglycan polymer (n subunits)  (cytosol)
   Genes: 1613__SBML_DOTpSBML_DOT__peg_._210 or 1613__SBML_DOTpSBML_DOT__peg_._366

15. Teichoic acid (D-alanine substituted) export (rxn10196_c), EC 3.6.3.40
   Prenol-45n teichoic acid-alanine substituted + Peptidoglycan polymer (n-1 subunits) → H+ + Undecaprenylphosphate + glycerol teichoic acid (n=45), linked, D-ala substituted  (cytosol)

16. Teichoic acid (glucose substituted) export (rxn10195_c), EC 3.6.3.40
   Prenol-45n teichoic acid-glucose substituted + Peptidoglycan polymer (n-1 subunits) → H+ + Undecaprenylphosphate + glycerol teichoic acid (n=45), linked, glucose substituted  (cytosol)

17. Teichoic acid (unsubstituted) export (rxn10194_c), EC 3.6.3.40
   Prenol-45n teichoic acid + Peptidoglycan polymer (n-1 subunits) → H+ + Undecaprenylphosphate + glycerol teichoic acid (n=45), linked, unsubstituted  (cytosol)

18. methionyl aminopeptidase (rxn12644_c)
   H2O + ala-L-Thr-L ⇌ L-Alanine + L-Threonine  (cytosol)
   Genes: 1613__SBML_DOTpSBML_DOT__peg_._468 or 1613__SBML_DOTpSBML_DOT__peg_._286

19. aminopeptidase (rxn12639_c), EC 3.4.13.18
   H2O + Ala-Gln ⇌ L-Alanine + L-Glutamine  (cytosol)
   Genes: 1613__SBML_DOTpSBML_DOT__peg_._468 or 1613__SBML_DOTpSBML_DOT__peg_._286

20. aminopeptidase (rxn12633_c), EC 3.4.13.18
   H2O + ala-L-asp-L ⇌ L-Alanine + L-Aspartate  (cytosol)
   Genes: 1613__SBML_DOTpSBML_DOT__peg_._468 or 1613__SBML_DOTpSBML_DOT__peg_._286

21. aminopeptidase (rxn12642_c), EC 3.4.13.18
   H2O + Ala-His ⇌ L-Alanine + L-Histidine  (cytosol)
   Genes: 1613__SBML_DOTpSBML_DOT__peg_._468 or 1613__SBML_DOTpSBML_DOT__peg_._286

22. methionyl aminopeptidase (rxn12636_c)
   H2O + H+ + met-L-ala-L ⇌ L-Alanine + L-Methionine  (cytosol)
   Genes: 1613__SBML_DOTpSBML_DOT__peg_._468 or 1613__SBML_DOTpSBML_DOT__peg_._286

23. aminopeptidase (rxn12635_c), EC 3.4.13.18
   H2O + Gly-Met ⇌ Glycine + L-Methionine  (cytosol)
   Genes: 1613__SBML_DOTpSBML_DOT__peg_._468 or 1613__SBML_DOTpSBML_DOT__peg_._286

24. Gly-Leu aminopeptidase (rxn12845_c), EC 3.4.11.2
   H2O + Gly-Leu ⇌ Glycine + L-Leucine  (cytosol)
   Genes: 1613__SBML_DOTpSBML_DOT__peg_._468 or 1613__SBML_DOTpSBML_DOT__peg_._286

25. Glycodeoxycholate amidohydrolase (rxn03094_c), EC 3.5.1.24
   H2O + Glycodeoxycholate ⇌ Glycine + Deoxycholate  (cytosol)
   Genes: 1613__SBML_DOTpSBML_DOT__peg_._1789 or 1613__SBML_DOTpSBML_DOT__peg_._522

26. methionyl aminopeptidase (rxn12645_c)
   H2O + gly-asn-L ⇌ Glycine + L-Asparagine  (cytosol)
   Genes: 1613__SBML_DOTpSBML_DOT__peg_._468 or 1613__SBML_DOTpSBML_DOT__peg_._286

27. Taurodeoxycholate amidohydrolase (rxn03095_c), EC 3.5.1.24
   H2O + Taurodeoxycholate ⇌ Taurine + Deoxycholate  (cytosol)
   Genes: 1613__SBML_DOTpSBML_DOT__peg_._1789 or 1613__SBML_DOTpSBML_DOT__peg_._522

28. L-Histidinol:NAD+ oxidoreductase (rxn00859_c), EC 1.1.1.23
   H2O + 2 NAD + L-Histidinol ⇌ 2 NADH + 3 H+ + L-Histidine  (cytosol)
   Genes: 1613__SBML_DOTpSBML_DOT__peg_._1691

29. thiazole phosphate synthesis (rxn09310_c)
   ATP + L-Tyrosine + L-Cysteine + 1-deoxy-D-xylulose5-phosphate → H2O + CO2 + PPi + AMP + L-Alanine + 2 H+ + 4-Methyl-5--2-phosphoethyl-thiazole + 4-Hydroxy-benzylalcohol  (cytosol)
   Genes: 1613__SBML_DOTpSBML_DOT__peg_._1722

30. O-Succinyl-L-homoserine succinate-lyase (adding cysteine) (rxn01816_c), EC 2.5.1.48
   Succinate + H+ + Cystathionine ⇌ L-Cysteine + O-Succinyl-L-homoserine  (cytosol)
   Genes: 1613__SBML_DOTpSBML_DOT__peg_._1769

31. O-Acylcarnitine acylhydrolase (rxn06062_c), EC 3.1.1.28
   H2O + O-Acylcarnitine ⇌ Carboxylic acid + H+ + Carnitine  (cytosol)
   Genes: 1613__SBML_DOTpSBML_DOT__peg_._1491 or 1613__SBML_DOTpSBML_DOT__peg_._643

32. Acyl-CoA hydrolase (rxn05824_c), EC 3.1.2.18, 3.1.2.19, 3.1.2.20
   H2O + Acyl-CoA ⇌ CoA + Carboxylic acid + 2 H+  (cytosol)
   Genes: 1613__SBML_DOTpSBML_DOT__peg_._406

33. rxn07056 (rxn07056_c), EC 3.5.1.1, 3.5.1.12, 3.5.1.19
   H2O + Amide ⇌ NH3 + Carboxylic acid  (cytosol)
   Genes: 1613__SBML_DOTpSBML_DOT__peg_._1909

34. palmitoyl-lipoteichoic acid synthesis (n=24), linked, glucose substituted (rxn10298_c), EC 2.4.1.52
   24 UDP-glucose + Palmitoyllipoteichoic acid (n=24), linked, unsubstituted ⇌ 24 UDP + Palmitoyllipoteichoic acid (n=24), linked, glucose substituted  (cytosol)
   Genes: 1613__SBML_DOTpSBML_DOT__peg_._988 or 1613__SBML_DOTpSBML_DOT__peg_._989

35. [Acyl-carrier-protein] acetyltransferase (rxn05457_c)
   CoA + Myristoyl-ACP ⇌ Myristoyl-CoA + ACP  (cytosol)
   Genes: 1613__SBML_DOTpSBML_DOT__peg_._1250

36. stearyl-ACP:[acyl-carrier-protein] transferase (rxn05459_c), EC 2.3.1.3
   CoA + H+ + Octodecanoyl-ACP ⇌ strcoa + ACP  (cytosol)
   Genes: 1613__SBML_DOTpSBML_DOT__peg_._1250

37. 13-methyl-tetra-decanoyl-ACP:[acyl-carrier-protein] transferase (rxn05453_c), EC 2.3.1.0
   CoA + 2 H+ + 13-methyl-tetra-decanoyl-ACP ⇌ fa3coa + ACP  (cytosol)
   Genes: 1613__SBML_DOTpSBML_DOT__peg_._1250

38. 2-methylbutanoyl-CoA:[acyl-carrier-protein] transferase (rxn05358_c), EC 2.3.1.0
   2-Methylbutyryl-CoA + ACP ⇌ CoA + H+ + 2-methylbutyryl-ACP  (cytosol)
   Genes: 1613__SBML_DOTpSBML_DOT__peg_._1250

39. 4-methyl-3-oxo-hexanoyl-ACP:malonyl-[acyl-carrier-protein] C-acyltransferase (decarboxylating) (rxn05359_c), EC 2.3.1.0
   Malonyl-acyl-carrierprotein- + 2-methylbutyryl-ACP → CO2 + ACP + 4-methyl-3-oxo-hexanoyl-ACP  (cytosol)
   Genes: 1613__SBML_DOTpSBML_DOT__peg_._1248 and 1613__SBML_DOTpSBML_DOT__peg_._1252

40. 2-methylpropionyl-CoA:[acyl-carrier-protein] transferase (rxn05408_c), EC 2.3.1.0
   Isobutyryl-CoA + ACP ⇌ CoA + H+ + isobutyryl-ACP  (cytosol)
   Genes: 1613__SBML_DOTpSBML_DOT__peg_._1250

41. 2-methylpropionyl-ACP:malonyl-[acyl-carrier-protein] C-acyltransferase (decarboxylating) (rxn05409_c), EC 2.3.1.0
   Malonyl-acyl-carrierprotein- + isobutyryl-ACP → CO2 + ACP + 4-methyl-3-oxo-pentanoyl-ACP  (cytosol)
   Genes: 1613__SBML_DOTpSBML_DOT__peg_._1248 and 1613__SBML_DOTpSBML_DOT__peg_._1252

42. 14-methyl-hexa-decanoyl-ACP:[acyl-carrier-protein] transferase (rxn05452_c), EC 2.3.1.0
   CoA + 2 H+ + 14-methyl-hexa-decanoyl-ACP ⇌ fa12coa + ACP  (cytosol)
   Genes: 1613__SBML_DOTpSBML_DOT__peg_._1250

43. anteisoheptadecanoyl-glycerol-3-phosphate O-acyltransferase (rxn10206_c), EC 2.3.1.15
   Glycerol-3-phosphate + fa12coa → CoA + 1-anteisoheptadecanoyl-sn-glycerol 3-phosphate  (cytosol)

44. anteisoheptadecanoyl-1-acylglycerol-3-phosphate O-acyltransferase (rxn10215_c), EC 2.3.1.51
   fa12coa + 1-anteisoheptadecanoyl-sn-glycerol 3-phosphate → CoA + H+ + 1,2-dianteisoheptadecanoyl-sn-glycerol 3-phosphate  (cytosol)

45. anteisoheptadecanoyl-Diacylglycerol kinase (rxn10254_c), EC 2.7.1.107
   ATP + 1,2-Dianteisoheptadecanoyl-sn-glycerol ⇌ ADP + 1,2-dianteisoheptadecanoyl-sn-glycerol 3-phosphate  (cytosol)
   Genes: 1613__SBML_DOTpSBML_DOT__peg_._1801

46. anteisoheptadecanoyl-phosphatidate cytidylyltransferase (rxn10221_c), EC 2.7.7.41
   CTP + 1,2-dianteisoheptadecanoyl-sn-glycerol 3-phosphate ⇌ PPi + H+ + CDP-1,2-dianteisoheptadecanoylglycerol  (cytosol)
   Genes: 1613__SBML_DOTpSBML_DOT__peg_._1636

47. anteisoheptadecanoyl-CDPdiacylglycerol:sn-glycerol-3-phosphate 3-phosphatidyltransferase (rxn10260_c), EC 2.7.8.5
   Glycerol-3-phosphate + CDP-1,2-dianteisoheptadecanoylglycerol ⇌ CMP + Dianteisoheptadecanoylphosphatidylglycerophosphate  (cytosol)
   Genes: 1613__SBML_DOTpSBML_DOT__peg_._1435

48. anteisoheptadecanoyl-Phosphatidylglycerophosphate phosphohydrolase (rxn10266_c), EC 3.1.3.27
   H2O + Dianteisoheptadecanoylphosphatidylglycerophosphate → Phosphate + H+ + Dianteisoheptadecanoylphosphatidylglycerol  (cytosol)

49. anteisoheptadecanoyl-cardiolipin synthase (rxn10338_c)
   2 Dianteisoheptadecanoylphosphatidylglycerol → Glycerol + Anteisoheptadecanoylcardiolipin (B. subtilis)  (cytosol)

50. Glycerophosphodiester phosphodiesterase (Glycerophosphoglycerol) (rxn08669_c), EC 3.1.4.46
   H2O + Glycerophosphoglycerol ⇌ H+ + Glycerol-3-phosphate + Glycerol  (cytosol)
   Genes: 1613__SBML_DOTpSBML_DOT__peg_._975

51. isopentadecanoyl-CDPdiacylglycerol:sn-glycerol-3-phosphate 3-phosphatidyltransferase (rxn10262_c), EC 2.7.8.5
   Glycerol-3-phosphate + CDP-1,2-diisopentadecanoylglycerol ⇌ CMP + Diisopentadecanoylphosphatidylglycerophosphate  (cytosol)
   Genes: 1613__SBML_DOTpSBML_DOT__peg_._1435

52. anteisopentadecanoyl-CDPdiacylglycerol:sn-glycerol-3-phosphate 3-phosphatidyltransferase (rxn10263_c), EC 2.7.8.5
   Glycerol-3-phosphate + CDP-1,2-dianteisopentadecanoylglycerol ⇌ CMP + Dianteisopentadecanoylphosphatidylglycerophosphate  (cytosol)
   Genes: 1613__SBML_DOTpSBML_DOT__peg_._1435

53. Phosphatidylglycerol synthase (n-C16:0) (rxn09111_c), EC 2.7.8.5
   Glycerol-3-phosphate + CDP-1,2-dihexadecanoylglycerol ⇌ CMP + Phosphatidylglycerophosphate dihexadecanoyl  (cytosol)
   Genes: 1613__SBML_DOTpSBML_DOT__peg_._1435

54. Phosphatidylglycerol synthase (n-C18:1) (rxn09114_c), EC 2.7.8.5
   Glycerol-3-phosphate + CDP-1,2-dioctadec-11-enoylglycerol ⇌ CMP + Phosphatidylglycerophosphate dioctadec-11-enoyl  (cytosol)
   Genes: 1613__SBML_DOTpSBML_DOT__peg_._1435

55. isohexadecanoyl-CDPdiacylglycerol:sn-glycerol-3-phosphate 3-phosphatidyltransferase (rxn10264_c), EC 2.7.8.5
   Glycerol-3-phosphate + CDP-1,2-diisohexadecanoylglycerol ⇌ CMP + Diisohexadecanoylphosphatidylglycerophosphate  (cytosol)
   Genes: 1613__SBML_DOTpSBML_DOT__peg_._1435

56. Phosphatidylglycerol synthase (n-C18:0) (rxn09113_c), EC 2.7.8.5
   Glycerol-3-phosphate + CDP-1,2-dioctadecanoylglycerol ⇌ CMP + Phosphatidylglycerophosphate dioctadecanoyl  (cytosol)
   Genes: 1613__SBML_DOTpSBML_DOT__peg_._1435

57. Phosphatidylglycerol synthase (n-C14:1) (rxn09110_c), EC 2.7.8.5
   Glycerol-3-phosphate + CDP-1,2-ditetradec-7-enoylglycerol ⇌ CMP + Phosphatidylglycerophosphate ditetradec-7-enoyl  (cytosol)
   Genes: 1613__SBML_DOTpSBML_DOT__peg_._1435

58. Phosphatidylglycerol synthase (n-C14:0) (rxn09109_c), EC 2.7.8.5
   Glycerol-3-phosphate + CDP-1,2-ditetradecanoylglycerol ⇌ CMP + Phosphatidylglycerophosphate ditetradecanoyl  (cytosol)
   Genes: 1613__SBML_DOTpSBML_DOT__peg_._1435

59. isoheptadecanoyl-CDPdiacylglycerol:sn-glycerol-3-phosphate 3-phosphatidyltransferase (rxn10259_c), EC 2.7.8.5
   Glycerol-3-phosphate + CDP-1,2-diisoheptadecanoylglycerol ⇌ CMP + Diisoheptadecanoylphosphatidylglycerophosphate  (cytosol)
   Genes: 1613__SBML_DOTpSBML_DOT__peg_._1435

60. isoheptadecanoyl-Phosphatidylglycerophosphate phosphohydrolase (rxn10265_c), EC 3.1.3.27
   H2O + Diisoheptadecanoylphosphatidylglycerophosphate → Phosphate + H+ + Diisoheptadecanoylphosphatidylglycerol  (cytosol)

61. isoheptadecanoyl-cardiolipin synthase (rxn10337_c)
   2 Diisoheptadecanoylphosphatidylglycerol → Glycerol + Isoheptadecanoylcardiolipin (B. subtilis)  (cytosol)

62. isotetradecanoyl-CDPdiacylglycerol:sn-glycerol-3-phosphate 3-phosphatidyltransferase (rxn10261_c), EC 2.7.8.5
   Glycerol-3-phosphate + CDP-1,2-diisotetradecanoylglycerol ⇌ CMP + Diisotetradecanoylphosphatidylglycerophosphate  (cytosol)
   Genes: 1613__SBML_DOTpSBML_DOT__peg_._1435

63. Phosphatidylglycerol synthase (n-C12:0) (rxn09108_c), EC 2.7.8.5
   Glycerol-3-phosphate + CDP-1,2-didodecanoylglycerol ⇌ CMP + Phosphatidylglycerophosphate didodecanoyl  (cytosol)
   Genes: 1613__SBML_DOTpSBML_DOT__peg_._1435

64. Phosphatidylglycerol synthase (n-C16:1) (rxn09112_c), EC 2.7.8.5
   Glycerol-3-phosphate + CDP-1,2-dihexadec-9-enoylglycerol ⇌ CMP + Phosphatidylglycerophosphate dihexadec-9-enoyl  (cytosol)
   Genes: 1613__SBML_DOTpSBML_DOT__peg_._1435

65. isoheptadecanoyl-glycerol-3-phosphate O-acyltransferase (rxn10205_c), EC 2.3.1.15
   Glycerol-3-phosphate + fa11coa → CoA + 1-isoheptadecanoyl-sn-glycerol 3-phosphate  (cytosol)

66. isoheptadecanoyl-1-acylglycerol-3-phosphate O-acyltransferase (rxn10214_c), EC 2.3.1.51
   fa11coa + 1-isoheptadecanoyl-sn-glycerol 3-phosphate → CoA + H+ + 1,2-diisoheptadecanoyl-sn-glycerol 3-phosphate  (cytosol)

67. isoheptadecanoyl-Diacylglycerol kinase (rxn10253_c), EC 2.7.1.107
   ATP + 1,2-Diisoheptadecanoyl-sn-glycerol ⇌ ADP + 1,2-diisoheptadecanoyl-sn-glycerol 3-phosphate  (cytosol)
   Genes: 1613__SBML_DOTpSBML_DOT__peg_._1801

68. isoheptadecanoyl-phosphatidate cytidylyltransferase (rxn10220_c), EC 2.7.7.41
   CTP + 1,2-diisoheptadecanoyl-sn-glycerol 3-phosphate ⇌ PPi + H+ + CDP-1,2-diisoheptadecanoylglycerol  (cytosol)
   Genes: 1613__SBML_DOTpSBML_DOT__peg_._1636

69. isoheptadecanoyl-CDPdiacylglycerol-serine O-phosphatidyltransferase (rxn10226_c), EC 2.7.8.8
   L-Serine + CDP-1,2-diisoheptadecanoylglycerol → CMP + 2 H+ + Diisoheptadecanoylphosphatidylserine  (cytosol)

70. isoheptadecanoyl-phosphatidylserine decarboxylase (rxn10232_c), EC 4.1.1.65
   2 H+ + Diisoheptadecanoylphosphatidylserine → CO2 + Diisoheptadecanoylphosphatidylethanolamine  (cytosol)

71. Lysophospholipase L2 (2-acylglycerophosphotidate, n-C18:0) (rxn08822_c), EC 3.1.1.5
   2 H+ + Glycerol-3-phosphate + ocdca → H2O + 2-octadecanoyl-sn-glycerol 3-phosphate  (cytosol)

72. Phospholipase A1 (phosphatidate, n-C18:0) (periplasm) (rxn09128_c), EC 3.1.1.32
   H+ + ocdca + 2-octadecanoyl-sn-glycerol 3-phosphate → H2O + 1,2-dioctadecanoyl-sn-glycerol 3-phosphate  (cytosol)

73. CDP-diacylglycerol synthetase (n-C18:0) (rxn08311_c), EC 2.7.7.41
   CTP + 1,2-dioctadecanoyl-sn-glycerol 3-phosphate ⇌ PPi + H+ + CDP-1,2-dioctadecanoylglycerol  (cytosol)
   Genes: 1613__SBML_DOTpSBML_DOT__peg_._1636

74. diacylglycerol kinase (n-C18:0) (rxn08299_c), EC 2.7.1.107
   ATP + 1,2-Diacyl-sn-glycerol dioctadecanoyl ⇌ ADP + 1,2-dioctadecanoyl-sn-glycerol 3-phosphate  (cytosol)
   Genes: 1613__SBML_DOTpSBML_DOT__peg_._1801

75. anteisoheptadecanoyl-CDPdiacylglycerol-serine O-phosphatidyltransferase (rxn10227_c), EC 2.7.8.8
   L-Serine + CDP-1,2-dianteisoheptadecanoylglycerol → CMP + 2 H+ + Dianteisoheptadecanoylphosphatidylserine  (cytosol)

76. anteisoheptadecanoyl-phosphatidylserine decarboxylase (rxn10233_c), EC 4.1.1.65
   2 H+ + Dianteisoheptadecanoylphosphatidylserine → CO2 + Dianteisoheptadecanoylphosphatidylethanolamine  (cytosol)

77. 12-methyl-tetra-decanoyl-ACP:[acyl-carrier-protein] transferase (rxn05451_c), EC 2.3.1.0
   CoA + 2 H+ + 12-methyl-tetra-decanoyl-ACP ⇌ fa4coa + ACP  (cytosol)
   Genes: 1613__SBML_DOTpSBML_DOT__peg_._1250

78. 12-methyl-tridecanoyl-ACP:[acyl-carrier-protein] transferase (rxn05455_c), EC 2.3.1.0
   CoA + 2 H+ + 12-methyl-tridecanoyl-ACP ⇌ fa1coa + ACP  (cytosol)
   Genes: 1613__SBML_DOTpSBML_DOT__peg_._1250

79. 15-methyl-hexa-decanoyl-ACP:[acyl-carrier-protein] transferase (rxn05454_c), EC 2.3.1.0
   CoA + 2 H+ + 15-methyl-hexa-decanoyl-ACP ⇌ fa11coa + ACP  (cytosol)
   Genes: 1613__SBML_DOTpSBML_DOT__peg_._1250

80. 14-methyl-pentadecanoyl-ACP:[acyl-carrier-protein] transferase (rxn05456_c), EC 2.3.1.0
   CoA + 2 H+ + 14-methyl-pentadecanoyl-ACP ⇌ fa6coa + ACP  (cytosol)
   Genes: 1613__SBML_DOTpSBML_DOT__peg_._1250

81. 3-methylbutanoyl-CoA:[acyl-carrier-protein] transferase (rxn05383_c), EC 2.3.1.0
   Isovaleryl-CoA + ACP ⇌ CoA + H+ + isovaleryl-ACP  (cytosol)
   Genes: 1613__SBML_DOTpSBML_DOT__peg_._1250

82. 3-methylbutanoyl-ACP:malonyl-[acyl-carrier-protein] C-acyltransferase (decarboxylating) (rxn05384_c), EC 2.3.1.0
   Malonyl-acyl-carrierprotein- + isovaleryl-ACP → CO2 + ACP + 5-methyl-3-oxo-hexanoyl-ACP  (cytosol)
   Genes: 1613__SBML_DOTpSBML_DOT__peg_._1248 and 1613__SBML_DOTpSBML_DOT__peg_._1252

83. 5-methyl-3-oxo-hexanoyl-ACP:NADP+ oxidoreductase (rxn05385_c), EC 1.1.1.0
   NADPH + H+ + 5-methyl-3-oxo-hexanoyl-ACP → NADP + 5-methyl-3-hydroxy-hexanoyl-ACP  (cytosol)

84. 5-methyl-3-hydroxy-hexanoyl-ACP hydro-lyase (rxn05386_c), EC 4.2.1.0
   5-methyl-3-hydroxy-hexanoyl-ACP → H2O + 5-methyl-trans-hex-2-enoyl-ACP  (cytosol)

85. 5-methyl-trans-hex-2-enoyl-ACP:NAD+ oxidoreductase (A-specific) (rxn05439_c), EC 1.3.1.0
   NADH + H+ + 5-methyl-trans-hex-2-enoyl-ACP → NAD + 5-methyl-hexanoyl-ACP  (cytosol)
   Genes: 1613__SBML_DOTpSBML_DOT__peg_._1258

86. 5-methyl-hexanoyl-ACP:malonyl-[acyl-carrier-protein] C-acyltransferase (decarboxylating) (rxn05388_c), EC 2.3.1.0
   Malonyl-acyl-carrierprotein- + 5-methyl-hexanoyl-ACP → CO2 + ACP + 7-methyl-3-oxo-octanoyl-ACP  (cytosol)
   Genes: 1613__SBML_DOTpSBML_DOT__peg_._1248 and 1613__SBML_DOTpSBML_DOT__peg_._1252

87. 7-methyl-3-oxo-octanoyl-ACP:NADP+ oxidoreductase (rxn05389_c), EC 1.1.1.0
   NADPH + H+ + 7-methyl-3-oxo-octanoyl-ACP → NADP + 7-methyl-3-hydroxy-octanoyl-ACP  (cytosol)

88. 7-methyl-3-hydroxy-octanoyl-ACP hydro-lyase (rxn05390_c), EC 4.2.1.0
   7-methyl-3-hydroxy-octanoyl-ACP → H2O + 7-methyl-trans-oct-2-enoyl-ACP  (cytosol)

89. 7-methyl-trans-oct-2-enoyl-ACP:NAD+ oxidoreductase (A-specific) (rxn05440_c), EC 1.3.1.0
   NADH + H+ + 7-methyl-trans-oct-2-enoyl-ACP → NAD + 7-methyl-octanoyl-ACP  (cytosol)
   Genes: 1613__SBML_DOTpSBML_DOT__peg_._1258

90. 7-methyl-octanoyl-ACP:malonyl-[acyl-carrier-protein] C-acyltransferase (decarboxylating) (rxn05392_c), EC 2.3.1.0
   Malonyl-acyl-carrierprotein- + 7-methyl-octanoyl-ACP → CO2 + ACP + 9-methyl-3-oxo-decanoyl-ACP  (cytosol)
   Genes: 1613__SBML_DOTpSBML_DOT__peg_._1248 and 1613__SBML_DOTpSBML_DOT__peg_._1252

91. 9-methyl-3-oxo-decanoyl-ACP:NADP+ oxidoreductase (rxn05393_c), EC 1.1.1.0
   NADPH + H+ + 9-methyl-3-oxo-decanoyl-ACP → NADP + 9-methyl-3-hydroxy-decanoyl-ACP  (cytosol)

92. 9-methyl-3-hydroxy-decanoyl-ACP hydro-lyase (rxn05394_c), EC 4.2.1.0
   9-methyl-3-hydroxy-decanoyl-ACP → H2O + 9-methyl-trans-dec-2-enoyl-ACP  (cytosol)

93. 9-methyl-trans-dec-2-enoyl-ACP:NAD+ oxidoreductase (A-specific) (rxn05441_c), EC 1.3.1.0
   NADH + H+ + 9-methyl-trans-dec-2-enoyl-ACP → NAD + 9-methyl-decanoyl-ACP  (cytosol)
   Genes: 1613__SBML_DOTpSBML_DOT__peg_._1258

94. 9-methyl-decanoyl-ACP:malonyl-[acyl-carrier-protein] C-acyltransferase (decarboxylating) (rxn05396_c), EC 2.3.1.0
   Malonyl-acyl-carrierprotein- + 9-methyl-decanoyl-ACP → CO2 + ACP + 11-methyl-3-oxo-dodecanoyl-ACP  (cytosol)
   Genes: 1613__SBML_DOTpSBML_DOT__peg_._1248 and 1613__SBML_DOTpSBML_DOT__peg_._1252

95. 11-methyl-3-oxo-dodecanoyl-ACP:NADP+ oxidoreductase (rxn05397_c), EC 1.1.1.0
   NADPH + H+ + 11-methyl-3-oxo-dodecanoyl-ACP → NADP + 11-methyl-3-hydroxy-dodecanoyl-ACP  (cytosol)

96. 11-methyl-3-hydroxy-dodecanoyl-ACP hydro-lyase (rxn05398_c), EC 4.2.1.0
   11-methyl-3-hydroxy-dodecanoyl-ACP → H2O + 11-methyl-trans-dodec-2-enoyl-ACP  (cytosol)

97. 11-methyl-trans-dodec-2-enoyl-ACP:NAD+ oxidoreductase (A-specific) (rxn05442_c), EC 1.3.1.0
   NADH + H+ + 11-methyl-trans-dodec-2-enoyl-ACP → NAD + 11-methyl-dodecanoyl-ACP  (cytosol)
   Genes: 1613__SBML_DOTpSBML_DOT__peg_._1258

98. 11-methyl-dodecanoyl-ACP:malonyl-[acyl-carrier-protein] C-acyltransferase (decarboxylating) (rxn05400_c), EC 2.3.1.0
   Malonyl-acyl-carrierprotein- + 11-methyl-dodecanoyl-ACP → CO2 + ACP + 13-methyl-3-oxo-tetra-decanoyl-ACP  (cytosol)
   Genes: 1613__SBML_DOTpSBML_DOT__peg_._1248 and 1613__SBML_DOTpSBML_DOT__peg_._1252

99. 13-methyl-3-oxo-tetra-decanoyl-ACP:NADP+ oxidoreductase (rxn05401_c), EC 1.1.1.0
   NADPH + H+ + 13-methyl-3-oxo-tetra-decanoyl-ACP → NADP + 13-methyl-3-hydroxy-tetra-decanoyl-ACP  (cytosol)

100. 13-methyl-3-hydroxy-tetra-decanoyl-ACP hydro-lyase (rxn05402_c), EC 4.2.1.0
   13-methyl-3-hydroxy-tetra-decanoyl-ACP → H2O + 13-methyl-trans-tetra-dec-2-enoyl-ACP  (cytosol)

101. 13-methyl-trans-tetra-dec-2-enoyl-ACP:NAD+ oxidoreductase (A-specific) (rxn05443_c), EC 1.3.1.0
   NADH + H+ + 13-methyl-trans-tetra-dec-2-enoyl-ACP → NAD + 13-methyl-tetra-decanoyl-ACP  (cytosol)
   Genes: 1613__SBML_DOTpSBML_DOT__peg_._1258

102. 13-methyl-tetra-decanoyl-ACP:malonyl-[acyl-carrier-protein] C-acyltransferase (decarboxylating) (rxn05404_c), EC 2.3.1.0
   Malonyl-acyl-carrierprotein- + 13-methyl-tetra-decanoyl-ACP → CO2 + ACP + 15-methyl-3-oxo-hexa-decanoyl-ACP  (cytosol)
   Genes: 1613__SBML_DOTpSBML_DOT__peg_._1248 and 1613__SBML_DOTpSBML_DOT__peg_._1252

103. 15-methyl-3-oxo-hexa-decanoyl-ACP:NADP+ oxidoreductase (rxn05405_c), EC 1.1.1.0
   NADPH + H+ + 15-methyl-3-oxo-hexa-decanoyl-ACP → NADP + 15-methyl-3-hydroxy-hexa-decanoyl-ACP  (cytosol)

104. 15-methyl-3-hydroxy-hexa-decanoyl-ACP hydro-lyase (rxn05406_c), EC 4.2.1.0
   15-methyl-3-hydroxy-hexa-decanoyl-ACP → H2O + 15-methyl-trans-hexa-dec-2-enoyl-ACP  (cytosol)

105. 15-methyl-trans-hexa-dec-2-enoyl-ACP:NAD+ oxidoreductase (A-specific) (rxn05444_c), EC 1.3.1.0
   NADH + H+ + 15-methyl-trans-hexa-dec-2-enoyl-ACP → NAD + 15-methyl-hexa-decanoyl-ACP  (cytosol)
   Genes: 1613__SBML_DOTpSBML_DOT__peg_._1258

106. 4-methyl-3-oxo-hexanoyl-ACP:NADP+ oxidoreductase (rxn05360_c), EC 1.1.1.0
   NADPH + H+ + 4-methyl-3-oxo-hexanoyl-ACP → NADP + 4-methyl-3-hydroxy-hexanoyl-ACP  (cytosol)

107. 4-methyl-3-hydroxy-hexanoyl-ACP hydro-lyase (rxn05361_c), EC 4.2.1.0
   4-methyl-3-hydroxy-hexanoyl-ACP → H2O + 4-methyl-trans-hex-2-enoyl-ACP  (cytosol)

108. 4-methyl-trans-hex-2-enoyl-ACP:NAD+ oxidoreductase (A-specific) (rxn05433_c), EC 1.3.1.0
   NADH + H+ + 4-methyl-trans-hex-2-enoyl-ACP → NAD + 4-methyl-hexanoyl-ACP  (cytosol)
   Genes: 1613__SBML_DOTpSBML_DOT__peg_._1258

109. 4-methyl-hexanoyl-ACP:malonyl-[acyl-carrier-protein] C-acyltransferase (decarboxylating) (rxn05363_c), EC 2.3.1.0
   Malonyl-acyl-carrierprotein- + 4-methyl-hexanoyl-ACP → CO2 + ACP + 6-methyl-3-oxo-octanoyl-ACP  (cytosol)
   Genes: 1613__SBML_DOTpSBML_DOT__peg_._1248 and 1613__SBML_DOTpSBML_DOT__peg_._1252

110. 6-methyl-3-oxo-octanoyl-ACP:NADP+ oxidoreductase (rxn05364_c), EC 1.1.1.0
   NADPH + H+ + 6-methyl-3-oxo-octanoyl-ACP → NADP + 6-methyl-3-hydroxy-octanoyl-ACP  (cytosol)

111. 6-methyl-3-hydroxy-octanoyl-ACP hydro-lyase (rxn05365_c), EC 4.2.1.0
   6-methyl-3-hydroxy-octanoyl-ACP → H2O + 6-methyl-trans-oct-2-enoyl-ACP  (cytosol)

112. 6-methyl-trans-oct-2-enoyl-ACP:NAD+ oxidoreductase (A-specific) (rxn05434_c), EC 1.3.1.0
   NADH + H+ + 6-methyl-trans-oct-2-enoyl-ACP → NAD + 6-methyl-octanoyl-ACP  (cytosol)
   Genes: 1613__SBML_DOTpSBML_DOT__peg_._1258

113. 6-methyl-octanoyl-ACP:malonyl-[acyl-carrier-protein] C-acyltransferase (decarboxylating) (rxn05367_c), EC 2.3.1.0
   Malonyl-acyl-carrierprotein- + 6-methyl-octanoyl-ACP → CO2 + ACP + 8-methyl-3-oxo-decanoyl-ACP  (cytosol)
   Genes: 1613__SBML_DOTpSBML_DOT__peg_._1248 and 1613__SBML_DOTpSBML_DOT__peg_._1252

114. 8-methyl-3-oxo-decanoyl-ACP:NADP+ oxidoreductase (rxn05368_c), EC 1.1.1.0
   NADPH + H+ + 8-methyl-3-oxo-decanoyl-ACP → NADP + 8-methyl-3-hydroxy-decanoyl-ACP  (cytosol)

115. 8-methyl-3-hydroxy-decanoyl-ACP hydro-lyase (rxn05369_c), EC 4.2.1.0
   8-methyl-3-hydroxy-decanoyl-ACP → H2O + 8-methyl-trans-dec-2-enoyl-ACP  (cytosol)

116. 8-methyl-trans-dec-2-enoyl-ACP:NAD+ oxidoreductase (A-specific) (rxn05435_c), EC 1.3.1.0
   NADH + H+ + 8-methyl-trans-dec-2-enoyl-ACP → NAD + 8-methyl-decanoyl-ACP  (cytosol)
   Genes: 1613__SBML_DOTpSBML_DOT__peg_._1258

117. 8-methyl-decanoyl-ACP:malonyl-[acyl-carrier-protein] C-acyltransferase (decarboxylating) (rxn05371_c), EC 2.3.1.0
   Malonyl-acyl-carrierprotein- + 8-methyl-decanoyl-ACP → CO2 + ACP + 10-methyl-3-oxo-dodecanoyl-ACP  (cytosol)
   Genes: 1613__SBML_DOTpSBML_DOT__peg_._1248 and 1613__SBML_DOTpSBML_DOT__peg_._1252

118. 10-methyl-3-oxo-dodecanoyl-ACP:NADP+ oxidoreductase (rxn05372_c), EC 1.1.1.0
   NADPH + H+ + 10-methyl-3-oxo-dodecanoyl-ACP → NADP + 10-methyl-3-hydroxy-dodecanoyl-ACP  (cytosol)

119. 10-methyl-3-hydroxy-dodecanoyl-ACP hydro-lyase (rxn05373_c), EC 4.2.1.0
   10-methyl-3-hydroxy-dodecanoyl-ACP → H2O + 10-methyl-trans-dodec-2-enoyl-ACP  (cytosol)

120. 10-methyl-trans-dodec-2-enoyl-ACP:NAD+ oxidoreductase (A-specific) (rxn05436_c), EC 1.3.1.0
   NADH + H+ + 10-methyl-trans-dodec-2-enoyl-ACP → NAD + 10-methyl-dodecanoyl-ACP  (cytosol)
   Genes: 1613__SBML_DOTpSBML_DOT__peg_._1258

121. 10-methyl-dodecanoyl-ACP:malonyl-[acyl-carrier-protein] C-acyltransferase (decarboxylating) (rxn05375_c), EC 2.3.1.0
   Malonyl-acyl-carrierprotein- + 10-methyl-dodecanoyl-ACP → CO2 + ACP + 12-methyl-3-oxo-tetra-decanoyl-ACP  (cytosol)
   Genes: 1613__SBML_DOTpSBML_DOT__peg_._1248 and 1613__SBML_DOTpSBML_DOT__peg_._1252

122. 12-methyl-3-oxo-tetra-decanoyl-ACP:NADP+ oxidoreductase (rxn05376_c), EC 1.1.1.0
   NADPH + H+ + 12-methyl-3-oxo-tetra-decanoyl-ACP → NADP + 12-methyl-3-hydroxy-tetra-decanoyl-ACP  (cytosol)

123. 12-methyl-3-hydroxy-tetra-decanoyl-ACP hydro-lyase (rxn05377_c), EC 4.2.1.0
   12-methyl-3-hydroxy-tetra-decanoyl-ACP → H2O + 12-methyl-trans-tetra-dec-2-enoyl-ACP  (cytosol)

124. 12-methyl-trans-tetra-dec-2-enoyl-ACP:NAD+ oxidoreductase (A-specific) (rxn05437_c), EC 1.3.1.0
   NADH + H+ + 12-methyl-trans-tetra-dec-2-enoyl-ACP → NAD + 12-methyl-tetra-decanoyl-ACP  (cytosol)
   Genes: 1613__SBML_DOTpSBML_DOT__peg_._1258

125. 12-methyl-tetra-decanoyl-ACP:malonyl-[acyl-carrier-protein] C-acyltransferase (decarboxylating) (rxn05379_c), EC 2.3.1.0
   Malonyl-acyl-carrierprotein- + 12-methyl-tetra-decanoyl-ACP → CO2 + ACP + 14-methyl-3-oxo-hexa-decanoyl-ACP  (cytosol)
   Genes: 1613__SBML_DOTpSBML_DOT__peg_._1248 and 1613__SBML_DOTpSBML_DOT__peg_._1252

126. 14-methyl-3-oxo-hexa-decanoyl-ACP:NADP+ oxidoreductase (rxn05380_c), EC 1.1.1.0
   NADPH + H+ + 14-methyl-3-oxo-hexa-decanoyl-ACP → NADP + 14-methyl-3-hydroxy-hexa-decanoyl-ACP  (cytosol)

127. 14-methyl-3-hydroxy-hexa-decanoyl-ACP hydro-lyase (rxn05381_c), EC 4.2.1.0
   14-methyl-3-hydroxy-hexa-decanoyl-ACP → H2O + 14-methyl-trans-hexa-dec-2-enoyl-ACP  (cytosol)

128. 14-methyl-trans-hexa-dec-2-enoyl-ACP:NAD+ oxidoreductase (A-specific) (rxn05438_c), EC 1.3.1.0
   NADH + H+ + 14-methyl-trans-hexa-dec-2-enoyl-ACP → NAD + 14-methyl-hexa-decanoyl-ACP  (cytosol)
   Genes: 1613__SBML_DOTpSBML_DOT__peg_._1258

129. DNA replication (rxn13783_c)
   → DNA replication  (cytosol)
   Genes: 1613__SBML_DOTpSBML_DOT__peg_._1219 and 1613__SBML_DOTpSBML_DOT__peg_._1225 and 1613__SBML_DOTpSBML_DOT__peg_._1545 and 1613__SBML_DOTpSBML_DOT__peg_._1826 and 1613__SBML_DOTpSBML_DOT__peg_._1831 and 1613__SBML_DOTpSBML_DOT__peg_._1832 and 1613__SBML_DOTpSBML_DOT__peg_._1841 and 1613__SBML_DOTpSBML_DOT__peg_._1858 and 1613__SBML_DOTpSBML_DOT__peg_._1862 and 1613__SBML_DOTpSBML_DOT__peg_._1863 and 1613__SBML_DOTpSBML_DOT__peg_._256 and 1613__SBML_DOTpSBML_DOT__peg_._271 and 1613__SBML_DOTpSBML_DOT__peg_._346 and 1613__SBML_DOTpSBML_DOT__peg_._519 and 1613__SBML_DOTpSBML_DOT__peg_._934 and 1613__SBML_DOTpSBML_DOT__peg_._935 and 1613__SBML_DOTpSBML_DOT__peg_._938 and 1613__SBML_DOTpSBML_DOT__peg_._939 and 1613__SBML_DOTpSBML_DOT__peg_._941

130. ATP:guanidinoethyyl-methyl-phosphate phosphotransferase (rxn03046_c), EC 2.7.3.7
   ATP + Guanidinoethyl methyl phosphate ⇌ ADP + H+ + N'-Phosphoguanidinoethyl methyl phosphate  (cytosol)
   Genes: 1613__SBML_DOTpSBML_DOT__peg_._1231

131. O-Succinylbenzoyl-CoA 1,4-dihydroxy-2-naphthoate-lyase (rxn02898_c), EC 4.1.3.36
   Succinylbenzoyl-CoA → CoA + 1-4-Dihydroxy-2-naphthoate  (cytosol)
   Genes: 1613__SBML_DOTpSBML_DOT__peg_._1940

132. ATP:D-ribose-5-phosphate 1-phosphotransferase (rxn00771_c), EC 2.7.1.18
   ATP + H+ + ribose-5-phosphate ⇌ ADP + Ribose 1,5-bisphosphate  (cytosol)
   Genes: 1613__SBML_DOTpSBML_DOT__peg_._1376

133. isopentadecanoyl-lipoteichoic acid synthesis (n=24), linked, glucose substituted (rxn10304_c), EC 2.4.1.52
   24 UDP-glucose + Isopentadecanoyllipoteichoic acid (n=24), linked, unsubstituted ⇌ 24 UDP + Isopentadecanoyllipoteichoic acid (n=24), linked, glucose substituted  (cytosol)
   Genes: 1613__SBML_DOTpSBML_DOT__peg_._988 or 1613__SBML_DOTpSBML_DOT__peg_._989

134. rxn03463 (rxn03463_c), EC 2.4.99.8
   CMP-N-acetylneuraminate + GT1a ⇌ CMP + H+ + GQ1  (cytosol)
   Genes: 1613__SBML_DOTpSBML_DOT__peg_._280

135. Lactose galactohydrolase (rxn00816_c), EC 3.2.1.108, 3.2.1.23
   H2O + LACT ⇌ D-Glucose + Galactose  (cytosol)
   Genes: 1613__SBML_DOTpSBML_DOT__peg_._1183 or 1613__SBML_DOTpSBML_DOT__peg_._1184

136. Maltodextrin glucosidase (maltopentaose) (rxn08934_c)
   H2O + Maltopentaose ⇌ D-Glucose + Maltotetraose  (cytosol)
   Genes: 1613__SBML_DOTpSBML_DOT__peg_._1662

137. Maltodextrin glucosidase (maltohexaose) (rxn08935_c)
   H2O + Maltohexaose ⇌ D-Glucose + Maltopentaose  (cytosol)
   Genes: 1613__SBML_DOTpSBML_DOT__peg_._1662

138. Maltodextrin glucosidase (maltotetraose) (rxn08933_c)
   H2O + Maltotetraose ⇌ D-Glucose + Amylotriose  (cytosol)
   Genes: 1613__SBML_DOTpSBML_DOT__peg_._1662

139. D-glucose aldose-ketose-isomerase (rxn00223_c), EC 5.3.1.5
   D-Glucose ⇌ D-Fructose  (cytosol)
   Genes: 1613__SBML_DOTpSBML_DOT__peg_._1349 or (1613__SBML_DOTpSBML_DOT__peg_._1359 or 1613__SBML_DOTpSBML_DOT__peg_._757)

140. ATP:D-fructose 6-phosphotransferase (rxn00547_c), EC 2.7.1.1, 2.7.1.4
   ATP + D-Fructose ⇌ ADP + H+ + D-fructose-6-phosphate  (cytosol)
   Genes: 1613__SBML_DOTpSBML_DOT__peg_._756

141. ITP:D-fructose-6-phosphate 1-phosphotransferase (rxn00557_c), EC 2.7.1.11
   ITP + D-fructose-6-phosphate ⇌ H+ + IDP + D-fructose-1,6-bisphosphate  (cytosol)
   Genes: 1613__SBML_DOTpSBML_DOT__peg_._379 or 1613__SBML_DOTpSBML_DOT__peg_._586

142. UTP:D-fructose-6-phosphate 1-phosphotransferase (rxn00556_c), EC 2.7.1.11
   UTP + D-fructose-6-phosphate ⇌ UDP + H+ + D-fructose-1,6-bisphosphate  (cytosol)
   Genes: 1613__SBML_DOTpSBML_DOT__peg_._379 or 1613__SBML_DOTpSBML_DOT__peg_._586

143. ADP:D-fructose-6-phosphate 1-phosphotransferase (rxn04043_c), EC 2.7.1.146
   ADP + D-fructose-6-phosphate ⇌ AMP + 2 H+ + D-fructose-1,6-bisphosphate  (cytosol)
   Genes: 1613__SBML_DOTpSBML_DOT__peg_._762 or 1613__SBML_DOTpSBML_DOT__peg_._828 or 1613__SBML_DOTpSBML_DOT__peg_._832

144. CTP:D-fructose-6-phosphate 1-phosphotransferase (rxn00554_c), EC 2.7.1.11
   CTP + D-fructose-6-phosphate ⇌ H+ + CDP + D-fructose-1,6-bisphosphate  (cytosol)
   Genes: 1613__SBML_DOTpSBML_DOT__peg_._379 or 1613__SBML_DOTpSBML_DOT__peg_._586